One subsystem of Path2Models BMID000000140730, a genome-scale metabolic model of Staphylococcus aureus (strain ED98): 1 reaction and 1 gene.
The model assigns no subsystems; reactions are grouped by the KEGG pathway of their KEGG reaction, so a group may be only a fragment of its pathway. Arrows are two-way because the pipeline did not curate directions.

reaction | equation | compartment | EC | gene rule | PMID
R05506 | CoA + 3-oxo-3-phenylpropionyl-CoA <-> acetyl-CoA(4-) + benzoyl-CoA | intracellular | 2.3.1.-, 2.3.1.16 | SAAV_0196 | -

Subsystem: Ethylbenzene degradation